SRR9274568.asm1 (Gibbons-Lab/2021_microbiome_course_data): Glycolysis / Gluconeogenesis
Organism: an organism or community that the file does not name
26 reactions and 28 genes.
The model file names no subsystems; reactions are grouped by the subsystem or pathway that their identifiers have in BiGG, VMH, KEGG or MetaCyc, so a group may be only a fragment of its pathway.

reaction | equation | compartment | EC | gene rule | PMID
6PHBG: 6-phospho-beta-glucosidase | H2O + Salicin 6-phosphate ⇌ 2-(Hydroxymethyl)phenol + D-Glucose 6-phosphate | cytosol | 3.2.1.86 | k141_25_85 | -
G6PP: Glucose-6-phosphate phosphatase | D-Glucose 6-phosphate + H2O → D-Glucose + Phosphate | cytosol | 3.1.3.58, 3.1.3.9 | k141_22_20 or k141_22_69 or k141_25_473 | -
HEX1: Hexokinase (D-glucose:ATP) | ATP + D-Glucose → ADP + D-Glucose 6-phosphate + H+ | cytosol | 2.7.1.1, 2.7.1.2 | k141_22_219 or k141_22_69 or k141_25_331 or k141_28_7 | -
PGI: Glucose-6-phosphate isomerase | D-Glucose 6-phosphate ⇌ D-Fructose 6-phosphate | cytosol | 5.3.1.9 | k141_25_248 | -
G6PI3: Glucose 6 phosphate isomerase | Beta D glucose 6 phosphate ⇌ D-Fructose 6-phosphate | cytosol | 5.3.1.9 | k141_25_248 | -
PGI1c: Glucose-6-phosphateisomerase,glycosome | Alpha-D-glucose 6 phosphate ⇌ D-Fructose 6-phosphate | cytosol | - | k141_25_248 | -
ALCD2y: Alcohol dehydrogenase (ethanol, NADP) | Ethanol + NADP+ ⇌ Acetaldehyde + H+ + NADPH | cytosol | 1.1.1.1, 1.1.1.184, 1.1.1.2, 1.1.1.21, 1.1.1.71 | k141_15_8 or k141_25_533 | -
ENO: Enolase | D-Glycerate 2-phosphate ⇌ H2O + Phosphoenolpyruvate | cytosol | 4.2.1.11 | k141_12_33 | -
PYK: Pyruvate kinase | ADP + H+ + Phosphoenolpyruvate → ATP + Pyruvate | cytosol | 2.7.1.40 | k141_12_66 | -
LDH_L: L-lactate dehydrogenase | L-Lactate + NAD+ ⇌ H+ + NADH + Pyruvate | cytosol | 1.1.1.27 | k141_22_240 | -
PDH: Pyruvate dehydrogenase | CoA + NAD+ + Pyruvate → Acetyl-CoA + CO2 + NADH | cytosol | 1.2.1.51, 1.2.4.1, 1.8.1.4, 2.3.1.12 | k141_22_56 | -
PPS: Phosphoenolpyruvate synthase | ATP + H2O + Pyruvate → AMP + 2 H+ + Phosphoenolpyruvate + Phosphate | cytosol | 2.7.9.2 | k141_25_182 | -
FBA: Fructose-bisphosphate aldolase | D-Fructose 1,6-bisphosphate ⇌ Dihydroxyacetone phosphate + Glyceraldehyde 3-phosphate | cytosol | 4.1.2.13 | k141_25_71 | -
TPI: Triose-phosphate isomerase | Dihydroxyacetone phosphate ⇌ Glyceraldehyde 3-phosphate | cytosol | 5.3.1.1 | k141_17_26 or k141_17_27 | -
GAPD: Glyceraldehyde-3-phosphate dehydrogenase | Glyceraldehyde 3-phosphate + NAD+ + Phosphate ⇌ 3-Phospho-D-glyceroyl phosphate + H+ + NADH | cytosol | 1.2.1.12, 1.2.1.59 | k141_22_203 | -
GAPDi_nadp: Glyceraldehyde-3-phosphate dehydrogenase (NAD(P)+) (phosphorylating) | 3-Phospho-D-glyceroyl phosphate + H+ + NADPH → Glyceraldehyde 3-phosphate + NADP+ + Phosphate | cytosol | 1.2.1.13, 1.2.1.59 | k141_22_203 | -
PGK: Phosphoglycerate kinase | 3-Phospho-D-glycerate + ATP ⇌ 3-Phospho-D-glyceroyl phosphate + ADP | cytosol | 2.7.2.3 | k141_17_27 | -
FBP: Fructose-bisphosphatase | D-Fructose 1,6-bisphosphate + H2O → D-Fructose 6-phosphate + Phosphate | cytosol | 3.1.3.11 | k141_22_115 or k141_25_568 | -
G1PP: Glucose-1-phosphatase | D-Glucose 1-phosphate + H2O → D-Glucose + Phosphate | cytosol | 3.1.3.10 | k141_22_115 or k141_22_20 | -
G1PPpp: Glucose-1-phosphatase | D-Glucose 1-phosphate + H2O → D-Glucose + Phosphate | periplasm | 3.1.3.10 | k141_7_31 | -
GCCc: Glycine-cleavage complex | Dihydrolipolprotein H2S2X + NAD+ → H+ + Lipoylprotein S2X + NADH | cytosol | 1.8.1.4 | k141_22_56 or k141_31_50 | -
GLGC: Glucose-1-phosphate adenylyltransferase | ATP + D-Glucose 1-phosphate + H+ → ADPglucose + Diphosphate | cytosol | 2.7.7.27 | k141_12_106 | -
GLUKA_1: Glucokinase/hexokinase (glc-A) | ATP + Alpha D-glucose → ADP + Alpha-D-glucose 6 phosphate + H+ | cytosol | - | k141_25_331 | -
PGM: Phosphoglycerate mutase | D-Glycerate 2-phosphate ⇌ 3-Phospho-D-glycerate | cytosol | 5.4.2.1, 5.4.2.11, 5.4.2.12 | k141_12_87 or k141_25_394 | -
GLBRAN2: 1,4-alpha-glucan branching enzyme (glycogen -> bglycogen) | Glycogen C6H10O5 → Branching glycogen | cytosol | 2.4.1.18 | k141_12_55 | -
GLDBRAN2: Glycogen debranching enzyme (bglycogen -> glycogen) | Branching glycogen → Glycogen C6H10O5 | cytosol | 2.4.1.18 | k141_12_71 | -